One subsystem of Escherichia coli str. K-12 substr. MG1655 (BT287/gem_fork), a genome-scale metabolic model of Escherichia coli: 276 reactions and 9 genes (part 1 of 2).

reaction | equation | compartment | EC | gene rule | PMID
L-glutamate transport via diffusion (extracellular to periplasm) | L-Glutamate [extracellular space] <-> L-Glutamate [periplasm] | several | - | ompN or phoE or ompF or ompC | -
Glycine transport via diffusion (extracellular to periplasm) | Glycine [extracellular space] <-> Glycine [periplasm] | several | - | ompN or phoE or ompF or ompC | -
Glyceraldehyde transport via diffusion (extracellular to periplasm) | D-Glyceraldehyde [extracellular space] <-> D-Glyceraldehyde [periplasm] | several | - | ompN or phoE or ompF or ompC | -
Glycine betaine transport via diffusion (extracellular to periplasm) | Glycine betaine [extracellular space] <-> Glycine betaine [periplasm] | several | - | ompN or phoE or ompF or ompC | -
Glycerol transport via diffusion (extracellular to periplasm) | Glycerol [extracellular space] <-> Glycerol [periplasm] | several | - | ompN or phoE or ompF or ompC | -
Glycerol-3-phosphate transport via diffusion (extracellular to periplasm) | Glycerol 3-phosphate [extracellular space] <-> Glycerol 3-phosphate [periplasm] | several | - | ompN or phoE or ompF or ompC | -
Glycolate transport via diffusion (extracellular to periplasm) | Glycolate [extracellular space] <-> Glycolate [periplasm] | several | - | ompN or phoE or ompF or ompC | -
GTP transport via diffusion (extracellular to periplasm) | GTP [extracellular space] <-> GTP [periplasm] | several | - | phoE or ompN or ompC or ompF | -
Proton transport via diffusion (extracellular to periplasm) | H+ [extracellular space] <-> H+ [periplasm] | several | - | ompN or phoE or ompF or ompC | -
Hydrogen transport via diffusion (extracellular to periplasm) | Hydrogen [extracellular space] <-> Hydrogen [periplasm] | several | - | ompN or phoE or ompF or ompC | -
H2O transport via diffusion (extracellular to periplasm) | H2O [extracellular space] <-> H2O [periplasm] | several | - | ompN or ompC or ompG or ompL or spontaneous or ompA or phoE or ompF | -
1,5-Diaminopentane transport via diffusion (extracellular to periplasm) | 1,5-Diaminopentane [extracellular space] <-> 1,5-Diaminopentane [periplasm] | several | - | ompN or phoE or ompF or ompC | -
(S)-Propane-1,2-diol transport via diffusion (extracellular to periplasm) | (S)-Propane-1,2-diol [extracellular space] <-> (S)-Propane-1,2-diol [periplasm] | several | - | ompN or phoE or ompF or ompC | -
2-dehydro-3-deoxy-D-gluconate transport via diffusion (extracellular to periplasm) | 2-Dehydro-3-deoxy-D-gluconate [extracellular space] <-> 2-Dehydro-3-deoxy-D-gluconate [periplasm] | several | - | ompN or phoE or ompF or ompC | -
Meso-2,6-Diaminoheptanedioate transport via diffusion (extracellular to periplasm) | Meso-2,6-Diaminoheptanedioate [extracellular space] <-> Meso-2,6-Diaminoheptanedioate [periplasm] | several | - | ompN or phoE or ompF or ompC | -
3-hydroxycinnamic acid transport via diffusion (extracellular to periplasm) | 3-hydroxycinnamic acid [extracellular space] <-> 3-hydroxycinnamic acid [periplasm] | several | - | ompN or phoE or ompF or ompC | -
3-(3-hydroxyphenyl)propionate transport via diffusion (extracellular to periplasm) | 3-(3-hydroxy-phenyl)propionate [extracellular space] <-> 3-(3-hydroxy-phenyl)propionate [periplasm] | several | - | ompC or ompF or ompN or phoE | -
Acetate transport via diffusion (extracellular to periplasm) | Acetate [extracellular space] <-> Acetate [periplasm] | several | - | ompN or phoE or ompF or ompC | -
Acetaldehyde transport via diffusion (extracellular to periplasm) | Acetaldehyde [extracellular space] <-> Acetaldehyde [periplasm] | several | - | ompN or phoE or ompF or ompC | -
N-acetyl-D-mannosamine transport via diffusion (extracellular to periplasm) | N-Acetyl-D-mannosamine [extracellular space] <-> N-Acetyl-D-mannosamine [periplasm] | several | - | ompF or ompC or phoE or ompN | -
N-acetylmuramate transport via diffusion (extracellular to periplasm) | N-Acetylmuramate [extracellular space] -> N-Acetylmuramate [periplasm] | several | - | ompN or phoE or ompF or ompC | -
D-galactose transport via diffusion (extracellular to periplasm) | D-Galactose [extracellular space] <-> D-Galactose [periplasm] | several | - | ompN or phoE or ompF or ompC | -
D-galactarte transport via diffusion (extracellular to periplasm) | D-Galactarate [extracellular space] <-> D-Galactarate [periplasm] | several | - | ompN or phoE or ompF or ompC | -
D-galactonate transport via diffusion (extracellular to periplasm) | D-Galactonate [extracellular space] <-> D-Galactonate [periplasm] | several | - | ompN or phoE or ompF or ompC | -
Galactitol transport via diffusion (extracellular to periplasm) | Galactitol [extracellular space] <-> Galactitol [periplasm] | several | - | ompN or phoE or ompF or ompC | -
D-galacturonate transport via diffusion (extracellular to periplasm) | D-Galacturonate [extracellular space] <-> D-Galacturonate [periplasm] | several | - | ompN or phoE or ompF or ompC | -
D-glucosamine transport via diffusion (extracellular to periplasm) | D-Glucosamine [extracellular space] <-> D-Glucosamine [periplasm] | several | - | ompN or phoE or ompF or ompC | -
Gamma-butyrobetaine transport via diffusion (extracellular to periplasm) | Gamma-butyrobetaine [extracellular space] <-> Gamma-butyrobetaine [periplasm] | several | - | ompN or phoE or ompF or ompC | -
L-histidine transport via diffusion (extracellular to periplasm) | L-Histidine [extracellular space] <-> L-Histidine [periplasm] | several | - | ompN or phoE or ompF or ompC | -
Hexanoate transport via diffusion (extracellular to periplasm) | Hexanoate (n-C6:0) [extracellular space] <-> Hexanoate (n-C6:0) [periplasm] | several | - | ompN or phoE or ompF or ompC | -
Hypoxanthine transport via diffusion (extracellular to periplasm) | Hypoxanthine [extracellular space] <-> Hypoxanthine [periplasm] | several | - | ompF or ompC or phoE or ompN | -
L-idonate transport via diffusion (extracellular to periplasm) | L-Idonate [extracellular space] <-> L-Idonate [periplasm] | several | - | ompN or phoE or ompF or ompC | -
L-isoleucine transport via diffusion (extracellular to periplasm) | L-Isoleucine [extracellular space] <-> L-Isoleucine [periplasm] | several | - | ompN or phoE or ompF or ompC | -
Inositol transport via diffusion (extracellular to periplasm) | Myo-Inositol [extracellular space] <-> Myo-Inositol [periplasm] | several | - | ompN or phoE or ompF or ompC | -
Potassium transport via diffusion (extracellular to periplasm) | Potassium [extracellular space] <-> Potassium [periplasm] | several | - | ompN or phoE or ompF or ompC | -
D-lactate transport via diffusion (extracellular to periplasm) | D-Lactate [extracellular space] <-> D-Lactate [periplasm] | several | - | ompN or phoE or ompF or ompC | -
Fructoselysine transporter via diffusion (extracellular) | Fructoselysine [extracellular space] <-> Fructoselysine [periplasm] | several | - | ompN or phoE or ompF or ompC | -
L-aspartate transport via diffusion (extracellular to periplasm) | L-Aspartate [extracellular space] <-> L-Aspartate [periplasm] | several | - | ompN or phoE or ompF or ompC | -
Indole transport via diffusion (extracellular to periplasm) | Indole [extracellular space] <-> Indole [periplasm] | several | - | ompN or phoE or ompF or ompC | -
L-lactate transport via diffusion (extracellular to periplasm) | L-Lactate [extracellular space] <-> L-Lactate [periplasm] | several | - | ompC or ompF or ompN or phoE | -
D-glucarate transport via diffusion (extracellular to periplasm) | D-Glucarate [extracellular space] <-> D-Glucarate [periplasm] | several | - | ompN or phoE or ompF or ompC | -
D-gluconate transport via diffusion (extracellular to periplasm) | D-Gluconate [extracellular space] <-> D-Gluconate [periplasm] | several | - | ompN or phoE or ompF or ompC | -
D-glucuronat transport via diffusion (extracellular to periplasm) | D-Glucuronate [extracellular space] <-> D-Glucuronate [periplasm] | several | - | ompN or phoE or ompF or ompC | -
L-glutamine transport via diffusion (extracellular to periplasm) | L-Glutamine [extracellular space] <-> L-Glutamine [periplasm] | several | - | ompC or ompF or ompN or phoE | -
Oxygen transport via diffusion (extracellular to periplasm) | O2 [extracellular space] <-> O2 [periplasm] | several | - | ompN or phoE or ompF or ompC | -
Octanoate transport via diffusion (extracellular to periplasm) | Octanoate (n-C8:0) [extracellular space] <-> Octanoate (n-C8:0) [periplasm] | several | - | ompN or phoE or ompF or ompC | -
Ornithine transport via diffusion (extracellular to periplasm) | Ornithine [extracellular space] <-> Ornithine [periplasm] | several | - | ompN or phoE or ompF or ompC | -
L-rhamnose transport via diffusion (extracellular to periplasm) | L-Rhamnose [extracellular space] <-> L-Rhamnose [periplasm] | several | - | ompF or phoE or ompC or ompN | -
Glucose transport via diffusion (extracellular to periplasm) | D-Glucose [extracellular space] -> D-Glucose [periplasm] | several | - | lamB | -
Glucose transport via diffusion (extracellular to periplasm) | D-Glucose [extracellular space] <-> D-Glucose [periplasm] | several | - | phoE or ompF or ompN or ompC | -
L-phenylalanine transport via diffusion (extracellular to periplasm) | L-Phenylalanine [extracellular space] <-> L-Phenylalanine [periplasm] | several | - | ompN or phoE or ompF or ompC | -
Phosphate transport via diffusion (extracellular to periplasm) | Phosphate [extracellular space] <-> Phosphate [periplasm] | several | - | ompN or phoE or ompF or ompC | -
Pantothenate transport via diffusion (extracellular to periplasm) | (R)-Pantothenate [extracellular space] <-> (R)-Pantothenate [periplasm] | several | - | ompN or phoE or ompF or ompC | -
3-phenylpropionate transport via diffusion (extracellular to periplasm) | Phenylpropanoate [extracellular space] <-> Phenylpropanoate [periplasm] | several | - | ompN or phoE or ompF or ompC | -
Phosphonate transport via diffusion (extracellular to periplasm) | Phosphonate [extracellular space] <-> Phosphonate [periplasm] | several | - | ompN or phoE or ompF or ompC | -
Putrescine transport via diffusion (extracellular to periplasm) | Putrescine [extracellular space] <-> Putrescine [periplasm] | several | - | ompN or phoE or ompF or ompC | -
Pyruvate transport via diffusion (extracellular to periplasm) | Pyruvate [extracellular space] <-> Pyruvate [periplasm] | several | - | ompN or phoE or ompF or ompC | -
D-serine transport via diffusion (extracellular to periplasm) | D-Serine [extracellular space] <-> D-Serine [periplasm] | several | - | ompN or phoE or ompF or ompC | -
L-serine transport via diffusion (extracellular to periplasm) | L-Serine [extracellular space] <-> L-Serine [periplasm] | several | - | ompN or phoE or ompF or ompC | -
Sulfate transport via diffusion (extracellular to periplasm) | Sulfate [extracellular space] <-> Sulfate [periplasm] | several | - | ompN or phoE or ompF or ompC | -
Spermidine transport via diffusion (extracellular to periplasm) | Spermidine [extracellular space] <-> Spermidine [periplasm] | several | - | ompF or ompC or phoE or ompN | -
Succinate transport via diffusion (extracellular to periplasm) | Succinate [extracellular space] <-> Succinate [periplasm] | several | - | ompN or phoE or ompF or ompC | -
Sucrose transport transport via diffusion (extracellular to periplasm) | Sucrose [extracellular space] <-> Sucrose [periplasm] | several | - | ompN or phoE or ompF or ompC | -
Tartrate transport via diffusion (extracellular to periplasm) | L-tartrate [extracellular space] <-> L-tartrate [periplasm] | several | - | ompN or phoE or ompF or ompC | -
Taurine transport via diffusion (extracellular to periplasm) | Taurine [extracellular space] <-> Taurine [periplasm] | several | - | ompN or phoE or ompF or ompC | -
L-threonine transport via diffusion (extracellular to periplasm) | L-Threonine [extracellular space] <-> L-Threonine [periplasm] | several | - | ompN or phoE or ompF or ompC | -
Thymidine transport via diffusion (extracellular to periplasm) | Thymidine [extracellular space] <-> Thymidine [periplasm] | several | - | ompN or phoE or ompF or ompC | -
D-methionine transport via diffusion (extracellular to periplasm) | D-Methionine [extracellular space] <-> D-Methionine [periplasm] | several | - | ompN or phoE or ompF or ompC | -
L-methionine transport via diffusion (extracellular to periplasm) | L-Methionine [extracellular space] <-> L-Methionine [periplasm] | several | - | ompN or phoE or ompF or ompC | -
Mannitol transport via diffusion (extracellular to periplasm) | D-Mannitol [extracellular space] <-> D-Mannitol [periplasm] | several | - | phoE or ompN or ompC or ompF | -
Sodium transport via diffusion (extracellular to periplasm) | Sodium [extracellular space] <-> Sodium [periplasm] | several | - | ompN or phoE or ompF or ompC | -
Nicotinic acid transport via diffusion (extracellular to periplasm) | Nicotinate [extracellular space] <-> Nicotinate [periplasm] | several | - | ompN or phoE or ompF or ompC | -
Ammonia transport via diffusion (extracellular to periplasm) | Ammonium [extracellular space] <-> Ammonium [periplasm] | several | - | phoE or ompN or ompC or ompF | -
Butyrate transport via diffusion (extracellular to periplasm) | Butyrate (n-C4:0) [extracellular space] <-> Butyrate (n-C4:0) [periplasm] | several | - | ompN or phoE or ompF or ompC | -
Choline transport via diffusion (extracellular to periplasm) | Choline [extracellular space] <-> Choline [periplasm] | several | - | ompN or phoE or ompF or ompC | -
CO2 transport via diffusion (extracellular to periplasm) | CO2 [extracellular space] <-> CO2 [periplasm] | several | - | ompN or phoE or ompF or ompC | -
L-carnitine transport via diffusion (extracellular to periplasm) | L-Carnitine [extracellular space] <-> L-Carnitine [periplasm] | several | - | ompN or phoE or ompF or ompC | -
Deoxyinosine transport via diffusion (extracellular to periplasm) | Deoxyinosine [extracellular space] <-> Deoxyinosine [periplasm] | several | - | ompN or phoE or ompF or ompC | -
Dimethyl sulfide transport via diffusion (extracellular to periplasm) | Dimethyl sulfide [extracellular space] <-> Dimethyl sulfide [periplasm] | several | - | ompN or phoE or ompF or ompC | -
Cytosine transport via diffusion (extracellular to periplasm) | Cytosine [extracellular space] <-> Cytosine [periplasm] | several | - | ompN or phoE or ompF or ompC | -
Cyanate transport via diffusion (extracellular to periplasm) | Cyanate [extracellular space] <-> Cyanate [periplasm] | several | - | ompF or ompC or phoE or ompN | -
L-cysteine transport via diffusion (extracellular to periplasm) | L-Cysteine [extracellular space] <-> L-Cysteine [periplasm] | several | - | ompN or phoE or ompF or ompC | -
Cytidine transport via diffusion (extracellular to periplasm) | Cytidine [extracellular space] <-> Cytidine [periplasm] | several | - | ompN or phoE or ompF or ompC | -
Decanoate transport via diffusion (extracellular to periplasm) | Decanoate (n-C10:0) [extracellular space] <-> Decanoate (n-C10:0) [periplasm] | several | - | ompN or phoE or ompF or ompC | -
Deoxyguanosine transport via diffusion (extracellular to periplasm) | Deoxyguanosine [extracellular space] <-> Deoxyguanosine [periplasm] | several | - | ompN or phoE or ompF or ompC | -
Lactose transport via diffusion (extracellular to periplasm) | Lactose [extracellular space] <-> Lactose [periplasm] | several | - | ompN or phoE or ompF or ompC | -
L-leucine transport via diffusion (extracellular to periplasm) | L-Leucine [extracellular space] <-> L-Leucine [periplasm] | several | - | ompN or phoE or ompF or ompC | -
L-lysine transport via diffusion (extracellular to periplasm) | L-Lysine [extracellular space] <-> L-Lysine [periplasm] | several | - | ompN or phoE or ompF or ompC | -
L-Lyxose transport via diffusion (extracellular to periplasm) | L-Lyxose [extracellular space] <-> L-Lyxose [periplasm] | several | - | ompN or phoE or ompF or ompC | -
D-mannose transport via diffusion (extracellular to periplasm) | D-Mannose [extracellular space] <-> D-Mannose [periplasm] | several | - | ompN or phoE or ompF or ompC | -
Mannose 6-phosphate transport via diffusion (extracellular to periplasm) | D-Mannose 6-phosphate [extracellular space] <-> D-Mannose 6-phosphate [periplasm] | several | - | ompF or ompC or phoE or ompN | -
Melibiose transport via diffusion (extracellular to periplasm) | Melibiose [extracellular space] <-> Melibiose [periplasm] | several | - | ompN or phoE or ompF or ompC | -
Dimethyl sulfoxide transport via diffusion (extracellular to periplasm) | Dimethyl sulfoxide [extracellular space] <-> Dimethyl sulfoxide [periplasm] | several | - | ompN or phoE or ompF or ompC | -
D-fructose transport via diffusion (extracellular to periplasm) | D-Fructose [extracellular space] <-> D-Fructose [periplasm] | several | - | ompN or phoE or ompF or ompC | -
L-fucose transport via diffusion (extracellular to periplasm) | L-Fucose [extracellular space] <-> L-Fucose [periplasm] | several | - | ompN or phoE or ompF or ompC | -
Fumarate transport via diffusion (extracellular to periplasm) | Fumarate [extracellular space] <-> Fumarate [periplasm] | several | - | ompN or phoE or ompF or ompC | -
Iron (II) transport via diffusion (extracellular to periplasm) | Fe2+ [extracellular space] <-> Fe2+ [periplasm] | several | - | phoE or ompN or ompC or ompF | -
NMN transport via diffusion (extracellular to periplasm) | NMN [extracellular space] <-> NMN [periplasm] | several | - | ompN or phoE or ompF or ompC | -
Nitrite transport via diffusion (extracellular to periplasm) | Nitrite [extracellular space] <-> Nitrite [periplasm] | several | - | ompN or phoE or ompF or ompC | -
GDP transport via diffusion (extracellular to periplasm) | GDP [extracellular space] <-> GDP [periplasm] | several | - | ompC or ompF or ompN or phoE | -
Trimethylamine transport via diffusion (extracellular to periplasm) | Trimethylamine [extracellular space] <-> Trimethylamine [periplasm] | several | - | ompN or phoE or ompF or ompC | -
Trimethylamine N-oxide transport via diffusion (extracellular to periplasm) | Trimethylamine N-oxide [extracellular space] <-> Trimethylamine N-oxide [periplasm] | several | - | ompN or phoE or ompF or ompC | -
Trehalose transport via diffusion (extracellular to periplasm) | Trehalose [extracellular space] <-> Trehalose [periplasm] | several | - | ompN or phoE or ompF or ompC | -
L-tryptophan transport via diffusion (extracellular to periplasm) | L-Tryptophan [extracellular space] <-> L-Tryptophan [periplasm] | several | - | ompN or phoE or ompF or ompC | -
Thiosulfate transport via diffusion (extracellular to periplasm) | Thiosulfate [extracellular space] <-> Thiosulfate [periplasm] | several | - | ompN or phoE or ompF or ompC | -
L-tyrosine transport via diffusion (extracellular to periplasm) | L-Tyrosine [extracellular space] <-> L-Tyrosine [periplasm] | several | - | ompN or phoE or ompF or ompC | -
Uracil transport via diffusion (extracellular to periplasm) | Uracil [extracellular space] <-> Uracil [periplasm] | several | - | ompN or phoE or ompF or ompC | -
Urea transport via diffusion (extracellular to periplasm) | Urea [extracellular space] <-> Urea [periplasm] | several | - | ompN or phoE or ompF or ompC | -
L-valine transport via diffusion (extracellular to periplasm) | L-Valine [extracellular space] <-> L-Valine [periplasm] | several | - | ompN or phoE or ompF or ompC | -
Xanthine transport via diffusion (extracellular to periplasm) | Xanthine [extracellular space] <-> Xanthine [periplasm] | several | - | ompN or phoE or ompF or ompC | -
D-xylose transport via diffusion (extracellular to periplasm) | D-Xylose [extracellular space] <-> D-Xylose [periplasm] | several | - | ompN or phoE or ompF or ompC | -
4-aminobutyrate transport via diffusion (extracellular to periplasm) | 4-Aminobutanoate [extracellular space] <-> 4-Aminobutanoate [periplasm] | several | - | ompN or phoE or ompF or ompC | -
23cAMP transport via diffusion (extracellular to periplasm) | 2',3'-Cyclic AMP [extracellular space] <-> 2',3'-Cyclic AMP [periplasm] | several | - | ompN or phoE or ompF or ompC | -
23cCMP transport via diffusion (extracellular to periplasm) | 2',3'-Cyclic CMP [extracellular space] <-> 2',3'-Cyclic CMP [periplasm] | several | - | ompN or phoE or ompF or ompC | -
23cUMP transport via diffusion (extracellular to periplasm) | 2',3'-Cyclic UMP [extracellular space] <-> 2',3'-Cyclic UMP [periplasm] | several | - | ompN or phoE or ompF or ompC | -
23cGMP transport via diffusion (extracellular to periplasm) | 2',3'-Cyclic GMP [extracellular space] <-> 2',3'-Cyclic GMP [periplasm] | several | - | ompN or phoE or ompF or ompC | -
3AMP transport via diffusion (extracellular to periplasm) | 3 AMP [extracellular space] <-> 3 AMP [periplasm] | several | - | ompN or phoE or ompF or ompC | -
3CMP transport via diffusion (extracellular to periplasm) | 3 CMP [extracellular space] <-> 3 CMP [periplasm] | several | - | ompN or phoE or ompF or ompC | -
Ethanesulfonate transport via diffusion (extracellular to periplasm) | Ethanesulfonate [extracellular space] <-> Ethanesulfonate [periplasm] | several | - | ompN or phoE or ompF or ompC | -
Butanesulfonate transport via diffusion (extracellular to periplasm) | Butanesulfonate [extracellular space] <-> Butanesulfonate [periplasm] | several | - | ompN or phoE or ompF or ompC | -
Lipoate transport via diffusion (extracellular to periplasm) | Lipoate [extracellular space] <-> Lipoate [periplasm] | several | - | ompF or ompN or ompC or phoE | -
Beta D-galactose transport via diffusion (extracellular to periplasm) | Beta D-Galactose [extracellular space] <-> Beta D-Galactose [periplasm] | several | - | ompF or ompC or phoE or ompN | -
Sulfoaceate transport via diffusion (extracellular to periplasm) | Sulfoacetate [extracellular space] <-> Sulfoacetate [periplasm] | several | - | phoE or ompN or ompC or ompF | -
Nitric oxide transport via diffusion (extracellular to periplasm) | Nitric oxide [extracellular space] <-> Nitric oxide [periplasm] | several | - | ompN or phoE or ompF or ompC | -
Nitrious oxide transport via diffusion (extracellular to periplasm) | Nitrous oxide [extracellular space] <-> Nitrous oxide [periplasm] | several | - | ompN or phoE or ompF or ompC | -
Phenethylamine transport via diffusion (extracellular to periplasm) | Phenethylamine [extracellular space] <-> Phenethylamine [periplasm] | several | - | ompN or phoE or ompF or ompC | -
Phenethylacetaldehyde transport via diffusion (extracellular to periplasm) | Phenylacetaldehyde [extracellular space] <-> Phenylacetaldehyde [periplasm] | several | - | ompN or phoE or ompF or ompC | -
Cyanide transport via diffusion (extracellular to periplasm) | Hydrogen cyanide [extracellular space] <-> Hydrogen cyanide [periplasm] | several | - | ompN or phoE or ompF or ompC | -
Sulfite transport via diffusion (extracellular to periplasm) | Sulfite [extracellular space] <-> Sulfite [periplasm] | several | - | ompN or phoE or ompF or ompC | -
Thiocyanate transport via diffusion (extracellular to periplasm) | Thiocyanate [extracellular space] <-> Thiocyanate [periplasm] | several | - | ompN or phoE or ompF or ompC | -
L-methionine S-oxide diffusion (extracellular) | L-Methionine Sulfoxide [extracellular space] <-> L-Methionine Sulfoxide [periplasm] | several | - | ompN or phoE or ompF or ompC | -
L-methionine R-oxide diffusion (extracellular) | L-methionine-R-sulfoxide [extracellular space] <-> L-methionine-R-sulfoxide [periplasm] | several | - | ompN or phoE or ompF or ompC | -
3UMP transport via diffusion (extracellular to periplasm) | 3 UMP [extracellular space] <-> 3 UMP [periplasm] | several | - | ompN or phoE or ompF or ompC | -
3GMP transport via diffusion (extracellular to periplasm) | Guanosine 3 phosphate [extracellular space] <-> Guanosine 3 phosphate [periplasm] | several | - | ompN or phoE or ompF or ompC | -
Dopamine transport via diffusion (extracellular to periplasm) | Dopamine [extracellular space] <-> Dopamine [periplasm] | several | - | ompN or phoE or ompF or ompC | -
4-hydroxyphenylacetaldehyde transport via diffusion (extracellular to periplasm) | 4-Hydroxyphenylacetaldehyde [extracellular space] <-> 4-Hydroxyphenylacetaldehyde [periplasm] | several | - | ompN or phoE or ompF or ompC | -
Ethanolamine transport via diffusion (extracellular) | Ethanolamine [extracellular space] <-> Ethanolamine [periplasm] | several | - | ompN or phoE or ompF or ompC | -
Glycerophosphserine transport via diffusion (extracellular to periplasm) | Glycerophosphoserine [extracellular space] <-> Glycerophosphoserine [periplasm] | several | - | ompN or phoE or ompF or ompC | -
N-acetyl-D-galactosamine 1-phosphate transport via diffusion (extracellular to periplasm) | N-Acetyl-D-galactosamine 1-phosphate [extracellular space] <-> N-Acetyl-D-galactosamine 1-phosphate [periplasm] | several | - | ompN or phoE or ompF or ompC | -
N-acetyl-D-galactosamine transport via diffusion (extracellular to periplasm) | N-Acetyl-D-galactosamine [extracellular space] <-> N-Acetyl-D-galactosamine [periplasm] | several | - | ompN or phoE or ompF or ompC | -

Subsystem: Transport, Outer Membrane Porin